Pathway: Carbon metabolism - Pediococcus acidilactici
KEGG pathway paci01200
Organism: Pediococcus acidilactici (Prokaryotes > Bacteria > Bacilli > Pediococcus)
The steps and any description are KEGG's general ones. This genome's genes are matched to them by orthology.
Class: Pathway map

[Pentose phosphate pathway (Pentose phosphate cycle) (module M00004, complete in this genome)]
1) beta-D-Glucose 6-phosphate => D-Glucono-1,5-lactone 6-phosphate. beta-D-Glucose 6-phosphate + NADP+ <=> D-Glucono-1,5-lactone 6-phosphate + NADPH + H+ (R02736, EC 1.1.1.363, 1.1.1.49). Catalysed by glucose-6-phosphate 1-dehydrogenase: A4V11_03270. Alternatively: beta-D-Glucose 6-phosphate + NAD+ <=> D-Glucono-1,5-lactone 6-phosphate + NADH + H+ (R10907, EC 1.1.1.363). Catalysed by glucose-6-phosphate 1-dehydrogenase: A4V11_03270.
2) D-Glucono-1,5-lactone 6-phosphate => 6-Phospho-D-gluconate. D-Glucono-1,5-lactone 6-phosphate + H2O <=> 6-Phospho-D-gluconate (R02035, EC 3.1.1.31). Catalysed by 6-phosphogluconolactonase: A4V11_02925.
3) 6-Phospho-D-gluconate => D-Ribulose 5-phosphate. 6-Phospho-D-gluconate + NADP+ <=> D-Ribulose 5-phosphate + CO2 + NADPH + H+ (R01528, EC 1.1.1.44). Catalysed by 6-phosphogluconate dehydrogenase: A4V11_00810, A4V11_03735, A4V11_06425. Alternatively: 6-Phospho-D-gluconate + NAD+ <=> D-Ribulose 5-phosphate + CO2 + NADH + H+ (R10221, EC 1.1.1.343). Catalysed by 6-phosphogluconate dehydrogenase: A4V11_00810, A4V11_03735, A4V11_06425.
4) D-Ribulose 5-phosphate <=> D-Xylulose 5-phosphate (R01529, EC 5.1.3.1). Catalysed by ribulose-phosphate 3-epimerase: A4V11_01095.
5) From the product of step 3: D-Ribulose 5-phosphate <=> D-Ribose 5-phosphate. D-Ribose 5-phosphate <=> D-Ribulose 5-phosphate (R01056, EC 5.3.1.6). Catalysed by ribose 5-phosphate isomerase A: A4V11_04935.
6) D-Ribose 5-phosphate + D-Xylulose 5-phosphate <=> Sedoheptulose 7-phosphate + D-Glyceraldehyde 3-phosphate. Sedoheptulose 7-phosphate + D-Glyceraldehyde 3-phosphate <=> D-Ribose 5-phosphate + D-Xylulose 5-phosphate (R01641, EC 2.2.1.1). Catalysed by transketolase: A4V11_08445, A4V11_08450.
7) Sedoheptulose 7-phosphate + D-Glyceraldehyde 3-phosphate <=> D-Erythrose 4-phosphate + D-Fructose 6-phosphate (R08575, EC 2.2.1.2). Catalysed by transaldolase: A4V11_08455.
8) D-Erythrose 4-phosphate + D-Xylulose 5-phosphate <=> D-Fructose 6-phosphate + D-Glyceraldehyde 3-phosphate. D-Fructose 6-phosphate + D-Glyceraldehyde 3-phosphate <=> D-Erythrose 4-phosphate + D-Xylulose 5-phosphate (R01067, EC 2.2.1.1). Catalysed by transketolase: A4V11_08445, A4V11_08450.
9) D-Fructose 6-phosphate <=> alpha-D-Glucose 6-phosphate. alpha-D-Glucose 6-phosphate <=> D-Fructose 6-phosphate (R13199, EC 5.3.1.9). Catalysed by glucose-6-phosphate isomerase: pgi (A4V11_03680).
10) alpha-D-Glucose 6-phosphate <=> beta-D-Glucose 6-phosphate (R02739, EC 5.3.1.9). Catalysed by glucose-6-phosphate isomerase: pgi.

[Glycolysis (Embden-Meyerhof pathway), glucose => pyruvate (module M00001, complete in this genome)]
1) alpha-D-Glucose => alpha-D-Glucose 6-phosphate. ATP + alpha-D-Glucose <=> ADP + alpha-D-Glucose 6-phosphate (R01786, EC 2.7.1.2). Catalysed by glucokinase: A4V11_00910.
2) alpha-D-Glucose 6-phosphate <=> D-Fructose 6-phosphate. Reaction R13199 (pgi), as in step 9 of module M00004.
3) D-Fructose 6-phosphate => D-Fructose 1,6-bisphosphate. ATP + D-Fructose 6-phosphate <=> ADP + D-Fructose 1,6-bisphosphate (R00756, EC 2.7.1.11). Catalysed by 6-phosphofructokinase 1: A4V11_02285.
4) D-Fructose 1,6-bisphosphate <=> Glycerone phosphate + D-Glyceraldehyde 3-phosphate (R01068, EC 4.1.2.13). Catalysed by fructose-bisphosphate aldolase, class II: A4V11_03690.
5) Glycerone phosphate <=> D-Glyceraldehyde 3-phosphate. D-Glyceraldehyde 3-phosphate <=> Glycerone phosphate (R01015, EC 5.3.1.1). Catalysed by triosephosphate isomerase (TIM): tpiA (A4V11_09090).
6) D-Glyceraldehyde 3-phosphate <=> 3-Phospho-D-glyceroyl phosphate. D-Glyceraldehyde 3-phosphate + Orthophosphate + NAD+ <=> 3-Phospho-D-glyceroyl phosphate + NADH + H+ (R01061, EC 1.2.1.12). Catalysed by glyceraldehyde 3-phosphate dehydrogenase (phosphorylating): A4V11_09080.
7) 3-Phospho-D-glyceroyl phosphate <=> 3-Phospho-D-glycerate. ATP + 3-Phospho-D-glycerate <=> ADP + 3-Phospho-D-glyceroyl phosphate (R01512, EC 2.7.2.3). Catalysed by phosphoglycerate kinase: A4V11_09085.
8) 3-Phospho-D-glycerate <=> 2-Phospho-D-glycerate. 2-Phospho-D-glycerate <=> 3-Phospho-D-glycerate (R01518, EC 5.4.2.11). Catalysed by 2,3-bisphosphoglycerate-dependent phosphoglycerate mutase: A4V11_04945, gpmA (A4V11_06000).
9) 2-Phospho-D-glycerate <=> Phosphoenolpyruvate. 2-Phospho-D-glycerate <=> Phosphoenolpyruvate + H2O (R00658, EC 4.2.1.11). Catalysed by enolase 1/2/3: A4V11_06005, eno (A4V11_09095).
10) Phosphoenolpyruvate => Pyruvate. ATP + Pyruvate <=> ADP + Phosphoenolpyruvate (R00200, EC 2.7.1.40). Catalysed by pyruvate kinase: A4V11_02280.

[Formaldehyde assimilation, ribulose monophosphate pathway (module M00345, complete in this genome)]
1) D-Ribulose 5-phosphate + Formaldehyde <=> D-arabino-Hex-3-ulose 6-phosphate (R05338, EC 4.1.2.43). Catalysed by 3-hexulose-6-phosphate synthase: A4V11_00360.
2) D-arabino-Hex-3-ulose 6-phosphate <=> D-Fructose 6-phosphate (R05339, EC 5.3.1.27). Catalysed by 6-phospho-3-hexuloisomerase: A4V11_00365.
3) D-Fructose 6-phosphate => D-Fructose 1,6-bisphosphate. Reaction R00756 (A4V11_02285), as in step 3 of module M00001.
4) D-Fructose 1,6-bisphosphate <=> D-Glyceraldehyde 3-phosphate. Reaction R01068 (A4V11_03690), as in step 4 of module M00001.

[Phosphate acetyltransferase-acetate kinase pathway, acetyl-CoA => acetate (module M00579, complete in this genome)]
1) Acetyl-CoA <=> Acetyl phosphate. Acetyl-CoA + Orthophosphate <=> CoA + Acetyl phosphate (R00230, EC 2.3.1.8). Catalysed by phosphate acetyltransferase: A4V11_08405.
2) Acetyl phosphate <=> Acetate. ATP + Acetate <=> ADP + Acetyl phosphate (R00315, EC 2.7.2.1). Catalysed by acetate kinase: A4V11_06705, A4V11_08160, A4V11_08400.

[Semi-phosphorylative Entner-Doudoroff pathway, gluconate => glycerate-3P (module M00308, partly present)]
1) D-Gluconic acid => 2-Dehydro-3-deoxy-D-gluconate. Reaction R01538. No gene is listed for this step.
2) 2-Dehydro-3-deoxy-D-gluconate => 2-Dehydro-3-deoxy-6-phospho-D-gluconate. ATP + 2-Dehydro-3-deoxy-D-gluconate <=> ADP + 2-Dehydro-3-deoxy-6-phospho-D-gluconate (R01541, EC 2.7.1.45). Catalysed by 2-dehydro-3-deoxygluconokinase: A4V11_00295, A4V11_00355.
3) 2-Dehydro-3-deoxy-6-phospho-D-gluconate <=> D-Glyceraldehyde 3-phosphate + Pyruvate (R05605, EC 4.1.2.14). Catalysed by 2-dehydro-3-deoxyphosphogluconate aldolase / (4S)-4-hydroxy-2-oxoglutarate aldolase: A4V11_00280.
4) D-Glyceraldehyde 3-phosphate <=> 3-Phospho-D-glyceroyl phosphate. Reaction R01061 (A4V11_09080), as in step 6 of module M00001.
5) 3-Phospho-D-glyceroyl phosphate <=> 3-Phospho-D-glycerate. Reaction R01512 (A4V11_09085), as in step 7 of module M00001.

[Further reactions]
- Acetyl-CoA => Malonyl-CoA. ATP + Acetyl-CoA + HCO3- <=> ADP + Orthophosphate + Malonyl-CoA (R00742, EC 6.4.1.2). Catalysed by acetyl-CoA carboxylase, biotin carboxylase subunit: A4V11_01250, A4V11_04960; acetyl-CoA carboxylase carboxyl transferase subunit alpha: A4V11_01260, A4V11_04950; acetyl-CoA carboxylase carboxyl transferase subunit beta: A4V11_01255, A4V11_04955; acetyl-CoA carboxylase biotin carboxyl carrier protein: A4V11_01240, A4V11_04965.
- Fumarate <=> (S)-Malate. (S)-Malate <=> Fumarate + H2O (R01082, EC 4.2.1.2). Catalysed by fumarate hydratase, class II: A4V11_05505.
- Acetoacetyl-CoA <=> Acetyl-CoA. 2 Acetyl-CoA <=> CoA + Acetoacetyl-CoA (R00238, EC 2.3.1.9). Catalysed by acetyl-CoA C-acetyltransferase: A4V11_01885.
- Pyruvate => Phosphoenolpyruvate. ATP + Pyruvate + H2O <=> AMP + Phosphoenolpyruvate + Orthophosphate (R00199, EC 2.7.9.2). Catalysed by pyruvate, water dikinase: A4V11_03220.
- D-Erythrose 4-phosphate + Glycerone phosphate => Sedoheptulose 1,7-bisphosphate. Sedoheptulose 1,7-bisphosphate <=> Glycerone phosphate + D-Erythrose 4-phosphate (R01829, EC 4.1.2.13). Catalysed by fructose-bisphosphate aldolase, class II: A4V11_03690.
- Hydrogen peroxide => Oxygen. 2 Hydrogen peroxide <=> Oxygen + 2 H2O (R00009, EC 1.11.1.6). Catalysed by catalase: A4V11_02560.
- Glycine => L-Serine. 5,10-Methylenetetrahydrofolate + Glycine + H2O <=> Tetrahydrofolate + L-Serine (R00945, EC 2.1.2.1). Catalysed by glycine hydroxymethyltransferase: glyA (A4V11_03580).
- Glycine => Ammonia. Glycine + Tetrahydrofolate + NAD+ <=> 5,10-Methylenetetrahydrofolate + Ammonia + CO2 + NADH + H+ (R01221, EC 1.4.1.27). Catalysed by dihydrolipoyl dehydrogenase: A4V11_06360.
- Formate + Tetrahydrofolate => 10-Formyltetrahydrofolate. Tetrahydrofolate + Formate + ATP <=> ADP + Orthophosphate + 10-Formyltetrahydrofolate (R00943, EC 6.3.4.3). Catalysed by formate--tetrahydrofolate ligase: A4V11_01620.
- 10-Formyltetrahydrofolate => 5,10-Methenyltetrahydrofolate. 5,10-Methenyltetrahydrofolate + H2O <=> 10-Formyltetrahydrofolate + H+ (R01655, EC 3.5.4.9). Catalysed by methylenetetrahydrofolate dehydrogenase (NADP+) / methenyltetrahydrofolate cyclohydrolase: A4V11_01010.
- 5,10-Methenyltetrahydrofolate => 5,10-Methylenetetrahydrofolate. 5,10-Methylenetetrahydrofolate + NADP+ <=> 5,10-Methenyltetrahydrofolate + NADPH (R01220, EC 1.5.1.5). Catalysed by methylenetetrahydrofolate dehydrogenase (NADP+) / methenyltetrahydrofolate cyclohydrolase: A4V11_01010.
- Dihydrolipoylprotein => Lipoylprotein. Dihydrolipoylprotein + NAD+ <=> Lipoylprotein + NADH + H+ (R03815, EC 1.8.1.4). Catalysed by dihydrolipoyl dehydrogenase: A4V11_06360.
- D-Ribose 5-phosphate <=> 5-Phospho-alpha-D-ribose 1-diphosphate. ATP + D-Ribose 5-phosphate <=> AMP + 5-Phospho-alpha-D-ribose 1-diphosphate (R01049, EC 2.7.6.1). Catalysed by ribose-phosphate pyrophosphokinase: A4V11_02775, A4V11_08210.
- Pyruvate => Acetyl-CoA. Pyruvate + CoA + NAD+ <=> Acetyl-CoA + CO2 + NADH + H+ (R00209, EC 1.2.1.104). Catalysed by pyruvate dehydrogenase E1 component subunit alpha: A4V11_06375; pyruvate dehydrogenase E1 component subunit beta: A4V11_06370; dihydrolipoyl dehydrogenase: A4V11_06360; pyruvate dehydrogenase E2 component (dihydrolipoyllysine-residue acetyltransferase): A4V11_06365.
- Crotonoyl-CoA => Butanoyl-CoA. Butanoyl-CoA + NAD+ <=> Crotonoyl-CoA + NADH + H+ (R01171, EC 1.3.1.44). Catalysed by enoyl-[acyl-carrier protein] reductase / trans-2-enoyl-CoA reductase (NAD+): A4V11_08180.
- 2-Oxoglutarate => Succinyl-CoA. 2-Oxoglutarate + CoA + NAD+ <=> Succinyl-CoA + CO2 + NADH + H+ (R08549, EC 1.2.1.105). Catalysed by dihydrolipoyl dehydrogenase: A4V11_06360.
- alpha-D-Glucose 6-phosphate <=> beta-D-Fructose 6-phosphate (R02740, EC 5.3.1.9). Catalysed by glucose-6-phosphate isomerase: pgi.
- L-Serine => Ammonia + Pyruvate. L-Serine <=> Pyruvate + Ammonia (R00220, EC 4.3.1.19). Catalysed by threonine dehydratase: A4V11_00170.
- Ammonia => Carbamoyl phosphate. ATP + Ammonia + HCO3- <=> ADP + Carbamoyl phosphate + H2O (R00150, EC 2.7.2.2). Catalysed by carbamate kinase: A4V11_07025.
- D-Gluconic acid => 6-Phospho-D-gluconate. ATP + D-Gluconic acid <=> ADP + 6-Phospho-D-gluconate (R01737, EC 2.7.1.12). Catalysed by gluconokinase: A4V11_03730, A4V11_06440.
- Links beta-D-Glucose and D-Glucono-1,5-lactone. beta-D-Glucose + NAD+ <=> D-Glucono-1,5-lactone + NADH + H+ (R01520, EC 1.1.1.47). Catalysed by glucose 1-dehydrogenase: A4V11_09255.
- Links beta-D-Glucose and D-Glucono-1,5-lactone. beta-D-Glucose + NADP+ <=> D-Glucono-1,5-lactone + NADPH + H+ (R01521, EC 1.1.1.47). Catalysed by glucose 1-dehydrogenase: A4V11_09255.

[Modules complete in this genome]
- Formaldehyde assimilation, ribulose monophosphate pathway (M00345)
- Glycolysis, core module involving three-carbon compounds (M00002)
- Pentose phosphate pathway (Pentose phosphate cycle) (M00004)
- PRPP biosynthesis, ribose-5P => PRPP (M00005)
- Pentose phosphate pathway, oxidative phase, glucose-6P => ribulose-5P (M00006)
- Glycolysis (Embden-Meyerhof pathway), glucose => pyruvate (M00001)
- Pentose phosphate pathway, non-oxidative phase, fructose-6P => ribose-5P (M00007)
- Phosphate acetyltransferase-acetate kinase pathway, acetyl-CoA => acetate (M00579)
- Pentose phosphate pathway, archaea, fructose-6P => ribose-5P (M00580)
- Pyruvate oxidation, pyruvate => acetyl-CoA (M00307)
